Transport, Outer Membrane Porin in an organism or community that the file does not name
Subsystem of SRR9205629.asm1 (Gibbons-Lab/2021_microbiome_course_data), a genome-scale metabolic model of an organism or community that the file does not name. It holds 76 reactions and 4 genes.
The model file names no subsystems; reactions are grouped by the subsystem or pathway that their identifiers have in BiGG, VMH, KEGG or MetaCyc, so a group may be only a fragment of its pathway.

1. 23cAMP transport via diffusion (extracellular to periplasm) (23CAMPtex)
   2',3'-Cyclic AMP [extracellular space] ⇌ 2',3'-Cyclic AMP [periplasm]

2. 23cCMP transport via diffusion (extracellular to periplasm) (23CCMPtex)
   2',3'-Cyclic CMP [extracellular space] ⇌ 2',3'-Cyclic CMP [periplasm]

3. 23cGMP transport via diffusion (extracellular to periplasm) (23CGMPtex)
   2',3'-Cyclic GMP [extracellular space] ⇌ 2',3'-Cyclic GMP [periplasm]

4. 23cUMP transport via diffusion (extracellular to periplasm) (23CUMPtex)
   2',3'-Cyclic UMP [extracellular space] ⇌ 2',3'-Cyclic UMP [periplasm]

5. N-Acetyl-D-glucosamine transport via diffusion (extracellular to periplasm) (ACGAtex)
   N-Acetyl-D-glucosamine [extracellular space] ⇌ N-Acetyl-D-glucosamine [periplasm]

6. Adenine transport via diffusion (extracellular to periplasm) (ADEtex)
   Adenine [extracellular space] ⇌ Adenine [periplasm]

7. AEP transport via diffusion extracellular to periplasm (AEPtex)
   2-Aminoethylphosphonate [extracellular space] ⇌ 2-Aminoethylphosphonate [periplasm]

8. L-alanine transport via diffusion (extracellular to periplasm) (ALAtex)
   L-Alanine [extracellular space] ⇌ L-Alanine [periplasm]

9. L-asparagine transport via diffusion (extracellular to periplasm) (ASNtex)
   L-Asparagine [extracellular space] ⇌ L-Asparagine [periplasm]

10. Cadmium (Cd+2) transport via diffusion (extracellular to periplasm) (CD2tex)
   Cadmium [extracellular space] ⇌ Cadmium [periplasm]

11. Choline transport via diffusion (extracellular to periplasm) (CHLtex)
   Choline [extracellular space] ⇌ Choline [periplasm]

12. Cellobiose transport transport via diffusion extracellular to periplasm (CLBtex)
   Cellobiose [extracellular space] ⇌ Cellobiose [periplasm]

13. Chloramphenicol transport via diffusion (extracellular to periplasm) (CMtex)
   Chloramphenicol [extracellular space] ⇌ Chloramphenicol [periplasm]

14. CO2 transport via diffusion (extracellular to periplasm) (CO2tex)
   CO2 [extracellular space] ⇌ CO2 [periplasm]
   Genes: none (spontaneous)

15. D-Alanine transport via diffusion (extracellular to periplasm) (DALAtex)
   D-Alanine [extracellular space] ⇌ D-Alanine [periplasm]

16. DAMP transport via diffusion (extracellular to periplasm) (DAMPtex)
   DAMP [extracellular space] ⇌ DAMP [periplasm]

17. D-arabinose transport via diffusion (extracellular to periplasm) (DARBtex)
   D Arabinose [extracellular space] ⇌ D Arabinose [periplasm]

18. Decanoate transport via diffusion (extracellular to periplasm) (DCAtex)
   Decanoate (n-C10:0) [extracellular space] ⇌ Decanoate (n-C10:0) [periplasm]

19. DCMP transport via diffusion (extracellular to periplasm) (DCMPtex)
   DCMP [extracellular space] ⇌ DCMP [periplasm]

20. DGMP transport via diffusion (extracellular to periplasm) (DGMPtex)
   DGMP [extracellular space] ⇌ DGMP [periplasm]

21. DIMP transport via diffusion (extracellular to periplasm) (DIMPtex)
   DIMP C10H12N4O7P [extracellular space] ⇌ DIMP C10H12N4O7P [periplasm]

22. Doxorubicin transport via diffusion (extracellular to periplasm) (DOXRBCNtex)
   Doxorubicin [extracellular space] ⇌ Doxorubicin [periplasm]

23. Deoxyribose transport via diffusion extracellular to periplasm (DRIBtex)
   Deoxyribose [extracellular space] ⇌ Deoxyribose [periplasm]

24. DTMP transport via diffusion (extracellular to periplasm) (DTMPtex)
   DTMP [extracellular space] ⇌ DTMP [periplasm]

25. DUMP transport via diffusion (extracellular to periplasm) (DUMPtex)
   DUMP [extracellular space] ⇌ DUMP [periplasm]

26. D-lactate transport via diffusion (extracellular to periplasm) (D_LACtex)
   D-Lactate [extracellular space] ⇌ D-Lactate [periplasm]

27. Iron (II) transport via diffusion (extracellular to periplasm) (FE2tex)
   Fe2+ [extracellular space] ⇌ Fe2+ [periplasm]
   Genes: k141_79_131

28. D-fructose transport via diffusion (extracellular to periplasm) (FRUtex)
   D-Fructose [extracellular space] ⇌ D-Fructose [periplasm]

29. L-fucose transport via diffusion (extracellular to periplasm) (FUCtex)
   L-Fucose [extracellular space] ⇌ L-Fucose [periplasm]

30. Fusidic acid transport via diffusion (extracellular to periplasm) (FUSAtex)
   Fusidic acid [extracellular space] ⇌ Fusidic acid [periplasm]

31. Beta D-galactose transport via diffusion (extracellular to periplasm) (GALBDtex)
   Beta D-Galactose [extracellular space] ⇌ Beta D-Galactose [periplasm]

32. L-glutamine transport via diffusion (extracellular to periplasm) (GLNtex)
   L-Glutamine [extracellular space] ⇌ L-Glutamine [periplasm]

33. Glycine betaine transport via diffusion (extracellular to periplasm) (GLYBtex)
   Glycine betaine [extracellular space] ⇌ Glycine betaine [periplasm]

34. Glycolate transport via diffusion (extracellular to periplasm) (GLYCLTtex)
   Glycolate [extracellular space] ⇌ Glycolate [periplasm]

35. Hydrogen peroxide transport via diffusion (external) (H2O2tex)
   Hydrogen peroxide [extracellular space] ⇌ Hydrogen peroxide [periplasm]
   Genes: none (spontaneous)

36. H2O transport via diffusion (extracellular to periplasm) (H2Otex)
   H2O [extracellular space] ⇌ H2O [periplasm]
   Genes: k141_58_21 (can also be spontaneous)

37. Hexanoate transport via diffusion (extracellular to periplasm) (HXAtex)
   Hexanoate (n-C6:0) [extracellular space] ⇌ Hexanoate (n-C6:0) [periplasm]

38. L-isoleucine transport via diffusion (extracellular to periplasm) (ILEtex)
   L-Isoleucine [extracellular space] ⇌ L-Isoleucine [periplasm]

39. IMP transport via diffusion (extracellular to periplasm) (IMPtex)
   IMP [extracellular space] ⇌ IMP [periplasm]

40. Indole transport via diffusion (extracellular to periplasm) (INDOLEtex)
   Indole [extracellular space] ⇌ Indole [periplasm]

41. L-alanyl-L-glutamate transport via diffusion (extracellular to periplasm) (LALALGLUtex)
   L-alanine-L-glutamate [extracellular space] ⇌ L-alanine-L-glutamate [periplasm]

42. Lactose transport via diffusion (extracellular to periplasm) (LCTStex)
   Lactose [extracellular space] ⇌ Lactose [periplasm]

43. L-leucine transport via diffusion (extracellular to periplasm) (LEUtex)
   L-Leucine [extracellular space] ⇌ L-Leucine [periplasm]

44. L-lactate transport via diffusion (extracellular to periplasm) (L_LACtex)
   L-Lactate [extracellular space] ⇌ L-Lactate [periplasm]

45. 2-O-alpha-mannosyl-D-glycerate transport via diffusion (extracellular to periplasm) (MANGLYCtex)
   2(alpha-D-Mannosyl)-D-glycerate [extracellular space] ⇌ 2(alpha-D-Mannosyl)-D-glycerate [periplasm]

46. Methanol transport via diffusion (extracellular to periplasm) (MEOHtex)
   Methanol [extracellular space] ⇌ Methanol [periplasm]
   Genes: none (spontaneous)

47. L-methionine transport via diffusion (extracellular to periplasm) (METtex)
   L-Methionine [extracellular space] ⇌ L-Methionine [periplasm]

48. Magnesium (Mg+2) transport via diffusion (extracellular to periplasm) (MG2tex)
   Magnesium [extracellular space] ⇌ Magnesium [periplasm]
   Genes: k141_79_55

49. Ammonia transport via diffusion (extracellular to periplasm) (NH4tex)
   Ammonium [extracellular space] ⇌ Ammonium [periplasm]
   Genes: none (spontaneous)

50. Nitrite transport via diffusion (extracellular to periplasm) (NO2tex)
   Nitrite [extracellular space] ⇌ Nitrite [periplasm]

51. Nitrate transport via diffusion (extracellular to periplasm) (NO3tex)
   Nitrate [extracellular space] ⇌ Nitrate [periplasm]

52. Oxygen transport via diffusion (extracellular to periplasm) (O2tex)
   O2 [extracellular space] ⇌ O2 [periplasm]
   Genes: none (spontaneous)

53. Octanoate transport via diffusion (extracellular to periplasm) (OCTAtex)
   Octanoate (n-C8:0) [extracellular space] ⇌ Octanoate (n-C8:0) [periplasm]

54. Ornithine transport via diffusion (extracellular to periplasm) (ORNtex)
   Ornithine [extracellular space] ⇌ Ornithine [periplasm]

55. Phenethylacetaldehyde transport via diffusion (extracellular to periplasm) (PACALDtex)
   Phenylacetaldehyde [extracellular space] ⇌ Phenylacetaldehyde [periplasm]

56. Phenethylamine transport via diffusion (extracellular to periplasm) (PEAMNtex)
   Phenethylamine [extracellular space] ⇌ Phenethylamine [periplasm]

57. L-Prolinylglycine transport via diffusion (extracellular to periplasm) (PROGLYtex)
   L-Prolinylglycine [extracellular space] ⇌ L-Prolinylglycine [periplasm]

58. L-proline transport via diffusion (extracellular to periplasm) (PROtex)
   L-Proline [extracellular space] ⇌ L-Proline [periplasm]

59. Putrescine transport via diffusion (extracellular to periplasm) (PTRCtex)
   Putrescine [extracellular space] ⇌ Putrescine [periplasm]

60. Raffinose transport transport via diffusion extracellular to periplasm (RAFFtex)
   Raffinose [extracellular space] ⇌ Raffinose [periplasm]

61. Ribose transport via diffusion (extracellular to periplasm) (RIBtex)
   D-Ribose [extracellular space] ⇌ D-Ribose [periplasm]

62. Selenate transport via diffusion (extracellular to periplasm) (SELtex)
   Selenate [extracellular space] ⇌ Selenate [periplasm]

63. L-serine transport via diffusion (extracellular to periplasm) (SERtex)
   L-Serine [extracellular space] ⇌ L-Serine [periplasm]

64. Sulfite transport via diffusion (extracellular to periplasm) (SO3tex)
   Sulfite [extracellular space] ⇌ Sulfite [periplasm]

65. Sulfate transport via diffusion (extracellular to periplasm) (SO4tex)
   Sulfate [extracellular space] ⇌ Sulfate [periplasm]
   Genes: k141_15_60

66. D-tartrate transport via diffusion (extracellular to periplasm) (TARTRDtex)
   D-tartrate [extracellular space] ⇌ D-tartrate [periplasm]

67. Tetrathionate transport via diffusion extracellular to periplasm (TETtex)
   Tetrathionate [extracellular space] ⇌ Tetrathionate [periplasm]

68. L-threonine transport via diffusion (extracellular to periplasm) (THRtex)
   L-Threonine [extracellular space] ⇌ L-Threonine [periplasm]

69. Thymine transport via diffusion (extracellular to periplasm) (THYMtex)
   Thymine [extracellular space] ⇌ Thymine [periplasm]

70. Trehalose transport via diffusion (extracellular to periplasm) (TREtex)
   Trehalose [extracellular space] ⇌ Trehalose [periplasm]

71. Tetracycline transport via diffusion (extracellular to periplasm) (TTRCYCtex)
   Tetracycline [extracellular space] ⇌ Tetracycline [periplasm]

72. UDP-D-glucuronate transport via diffusion (extracellular to periplasm) (UDPGLCURtex)
   UDP-D-glucuronate [extracellular space] ⇌ UDP-D-glucuronate [periplasm]

73. Uracil transport via diffusion (extracellular to periplasm) (URAtex)
   Uracil [extracellular space] ⇌ Uracil [periplasm]

74. L-valine transport via diffusion (extracellular to periplasm) (VALtex)
   L-Valine [extracellular space] ⇌ L-Valine [periplasm]

75. XMP transport via diffusion (extracellular to periplasm) (XMPtex)
   Xanthosine 5'-phosphate [extracellular space] ⇌ Xanthosine 5'-phosphate [periplasm]

76. D-xylose transport via diffusion (extracellular to periplasm) (XYLtex)
   D-Xylose [extracellular space] ⇌ D-Xylose [periplasm]